Biosynthesis of nucleotide sugars - Xanthomonas campestris pv. raphani
KEGG pathway xcp01250
Organism: Xanthomonas campestris pv. raphani (Prokaryotes > Bacteria > other Gammaproteobacteria > Xanthomonas)
Projected from a reference pathway through KEGG orthologs, so not all of it need apply to this organism.
Class: Pathway map

UDP-MurNAc biosynthesis, Fru-6P => UDP-MurNAc (module M00995, complete in this genome):
(1) D-Fructose 6-phosphate => D-Glucosamine 6-phosphate. L-Glutamine + D-Fructose 6-phosphate <=> L-Glutamate + D-Glucosamine 6-phosphate (R00768, EC 2.6.1.16). Catalysed by glutamine---fructose-6-phosphate transaminase (isomerizing): glmS (XCR_0719), XCR_3751.
(2) D-Glucosamine 6-phosphate => alpha-D-Glucosamine 1-phosphate. alpha-D-Glucosamine 1-phosphate <=> D-Glucosamine 6-phosphate (R02060, EC 5.4.2.10). Catalysed by phosphoglucosamine mutase: glmM (XCR_2870).
(3) alpha-D-Glucosamine 1-phosphate => N-Acetyl-alpha-D-glucosamine 1-phosphate. Acetyl-CoA + alpha-D-Glucosamine 1-phosphate <=> CoA + N-Acetyl-alpha-D-glucosamine 1-phosphate (R05332, EC 2.3.1.157). Catalysed by bifunctional UDP-N-acetylglucosamine pyrophosphorylase / glucosamine-1-phosphate N-acetyltransferase: glmU (XCR_0710).
(4) N-Acetyl-alpha-D-glucosamine 1-phosphate => UDP-N-acetyl-alpha-D-glucosamine. UTP + N-Acetyl-alpha-D-glucosamine 1-phosphate <=> Diphosphate + UDP-N-acetyl-alpha-D-glucosamine (R00416, EC 2.7.7.23). Catalysed by bifunctional UDP-N-acetylglucosamine pyrophosphorylase / glucosamine-1-phosphate N-acetyltransferase: glmU.
(5) UDP-N-acetyl-alpha-D-glucosamine => UDP-N-acetyl-3-(1-carboxyvinyl)-D-glucosamine. Phosphoenolpyruvate + UDP-N-acetyl-alpha-D-glucosamine <=> UDP-N-acetyl-3-(1-carboxyvinyl)-D-glucosamine + Orthophosphate (R00660, EC 2.5.1.7). Catalysed by UDP-N-acetylglucosamine 1-carboxyvinyltransferase: murA (XCR_3166).
(6) UDP-N-acetyl-3-(1-carboxyvinyl)-D-glucosamine => UDP-N-acetylmuramate. UDP-N-acetylmuramate + NAD+ <=> UDP-N-acetyl-3-(1-carboxyvinyl)-D-glucosamine + NADH + H+ (R03191, EC 1.3.1.98). Catalysed by UDP-N-acetylmuramate dehydrogenase: murB (XCR_2029). Alternatively: UDP-N-acetylmuramate + NADP+ <=> UDP-N-acetyl-3-(1-carboxyvinyl)-D-glucosamine + NADPH + H+ (R03192, EC 1.3.1.98). Catalysed by UDP-N-acetylmuramate dehydrogenase: murB.

CMP-KDO biosynthesis, ribulose-5P => CMP-KDO (module M00063, complete in this genome):
(1) D-Ribulose 5-phosphate => D-Arabinose 5-phosphate. D-Arabinose 5-phosphate <=> D-Ribulose 5-phosphate (R01530, EC 5.3.1.13). Catalysed by arabinose-5-phosphate isomerase: XCR_3168.
(2) D-Arabinose 5-phosphate => 3-Deoxy-D-manno-octulosonate 8-phosphate. 3-Deoxy-D-manno-octulosonate 8-phosphate + Orthophosphate <=> Phosphoenolpyruvate + D-Arabinose 5-phosphate + H2O (R03254, EC 2.5.1.55). Catalysed by 2-dehydro-3-deoxyphosphooctonate aldolase (KDO 8-P synthase): kdsA (XCR_1934).
(3) 3-Deoxy-D-manno-octulosonate 8-phosphate => 3-Deoxy-D-manno-octulosonate. 3-Deoxy-D-manno-octulosonate 8-phosphate + H2O <=> 3-Deoxy-D-manno-octulosonate + Orthophosphate (R03350, EC 3.1.3.45). Catalysed by 3-deoxy-D-manno-octulosonate 8-phosphate phosphatase (KDO 8-P phosphatase): XCR_3169.
(4) 3-Deoxy-D-manno-octulosonate => CMP-3-deoxy-D-manno-octulosonate. CTP + 3-Deoxy-D-manno-octulosonate <=> Diphosphate + CMP-3-deoxy-D-manno-octulosonate (R03351, EC 2.7.7.38). Catalysed by 3-deoxy-manno-octulosonate cytidylyltransferase (CMP-KDO synthetase): XCR_2199, kdsB (XCR_2382).

dTDP-L-Rha biosynthesis, Glc-1P => dTDP-L-Rha (module M00793, complete in this genome):
(1) D-Glucose 1-phosphate => dTDP-glucose. dTTP + D-Glucose 1-phosphate <=> Diphosphate + dTDP-glucose (R02328, EC 2.7.7.24). Catalysed by glucose-1-phosphate thymidylyltransferase: rfbA (XCR_0771).
(2) dTDP-glucose => dTDP-4-oxo-6-deoxy-D-glucose. dTDP-glucose <=> dTDP-4-oxo-6-deoxy-D-glucose + H2O (R06513, EC 4.2.1.46). Catalysed by dTDP-glucose 4,6-dehydratase: rfbB (XCR_0769).
(3) dTDP-4-oxo-6-deoxy-D-glucose <=> dTDP-4-dehydro-beta-L-rhamnose (R06514, EC 5.1.3.13). Catalysed by dTDP-4-dehydrorhamnose 3,5-epimerase: rfbC (XCR_2294).
(4) dTDP-4-dehydro-beta-L-rhamnose => dTDP-L-rhamnose. dTDP-L-rhamnose + NADP+ <=> dTDP-4-dehydro-beta-L-rhamnose + NADPH + H+ (R02777, EC 1.1.1.133). Catalysed by dTDP-4-dehydrorhamnose reductase: rfbD (XCR_0773).

UDP-MurNAc biosynthesis, anhMurNAc => UDP-MurNAc (module M00996, complete in this genome):
(1) 1,6-Anhydro-N-acetyl-beta-muramate => N-Acetylmuramic acid 6-phosphate. ATP + 1,6-Anhydro-N-acetyl-beta-muramate + H2O <=> ADP + N-Acetylmuramic acid 6-phosphate (R12755, EC 2.7.1.170). Catalysed by anhydro-N-acetylmuramic acid kinase: XCR_0447.
(2) N-Acetylmuramic acid 6-phosphate => N-Acetylmuramate. N-Acetylmuramic acid 6-phosphate + H2O <=> N-Acetylmuramate + Orthophosphate (R11785, EC 3.1.3.105). Catalysed by N-acetyl-D-muramate 6-phosphate phosphatase: gph (XCR_2539).
(3) N-Acetylmuramate => N-Acetylmuramic acid alpha-1-phosphate. N-Acetylmuramate + ATP <=> N-Acetylmuramic acid alpha-1-phosphate + ADP (R11024, EC 2.7.1.221). Catalysed by N-acetylmuramate 1-kinase: XCR_3153.
(4) N-Acetylmuramic acid alpha-1-phosphate => UDP-N-acetylmuramate. N-Acetylmuramic acid alpha-1-phosphate + UTP <=> UDP-N-acetylmuramate + Diphosphate (R11025, EC 2.7.7.99). Catalysed by N-acetyl-alpha-D-muramate 1-phosphate uridylyltransferase: XCR_3154.

UDP-Glc biosynthesis, Glc => UDP-Glc (module M00549, complete in this genome):
(1) alpha-D-Glucose => alpha-D-Glucose 6-phosphate. ATP + alpha-D-Glucose <=> ADP + alpha-D-Glucose 6-phosphate (R01786, EC 2.7.1.2). Catalysed by glucokinase: glk (XCR_2404), glk (XCR_3266), glk (XCR_3314).
(2) alpha-D-Glucose 6-phosphate => D-Glucose 1-phosphate. D-Glucose 1-phosphate <=> alpha-D-Glucose 6-phosphate (R00959, EC 5.4.2.2). Catalysed by phosphomannomutase / phosphoglucomutase: XCR_0432, XCR_0775.
(3) D-Glucose 1-phosphate => UDP-glucose. UTP + D-Glucose 1-phosphate <=> Diphosphate + UDP-glucose (R00289, EC 2.7.7.9). Catalysed by UTP--glucose-1-phosphate uridylyltransferase: XCR_2456.

GDP-Man biosynthesis, Fru-6P => GDP-Man (module M01000, complete in this genome):
(1) D-Fructose 6-phosphate <=> D-Mannose 6-phosphate. D-Mannose 6-phosphate <=> D-Fructose 6-phosphate (R00772, EC 5.3.1.8). Catalysed by mannose-1-phosphate guanylyltransferase / mannose-6-phosphate isomerase: XCR_0774.
(2) D-Mannose 6-phosphate <=> D-Mannose 1-phosphate (R01818, EC 5.4.2.8). Catalysed by phosphomannomutase / phosphoglucomutase: XCR_0432, XCR_0775.
(3) D-Mannose 1-phosphate => GDP-mannose. GTP + D-Mannose 1-phosphate <=> Diphosphate + GDP-mannose (R00885, EC 2.7.7.13). Catalysed by mannose-1-phosphate guanylyltransferase / mannose-6-phosphate isomerase: XCR_0774.

GDP-6-deoxy-Tal biosynthesis, GDP-Man => GDP-6-deoxy-Tal (module M01019, complete in this genome):
(1) GDP-mannose => GDP-4-dehydro-6-deoxy-D-mannose. GDP-mannose <=> GDP-4-dehydro-6-deoxy-D-mannose + H2O (R00888, EC 4.2.1.47). Catalysed by GDPmannose 4,6-dehydratase: gmd (XCR_0759).
(2) GDP-4-dehydro-6-deoxy-D-mannose => GDP-6-deoxy-D-talose. GDP-6-deoxy-D-talose + NAD+ <=> GDP-4-dehydro-6-deoxy-D-mannose + NADH + H+ (R03396, EC 1.1.1.135). Catalysed by GDP-6-deoxy-D-talose 4-dehydrogenase: XCR_0760. Alternatively: GDP-6-deoxy-D-talose + NADP+ <=> GDP-4-dehydro-6-deoxy-D-mannose + NADPH + H+ (R03398, EC 1.1.1.135). Catalysed by GDP-6-deoxy-D-talose 4-dehydrogenase: XCR_0760.

UDP-GlcA/GalA biosynthesis, UDP-Glc => UDP-GlcA => UDP-GalA (module M00999, complete in this genome):
(1) UDP-glucose => UDP-glucuronate. UDP-glucose + H2O + 2 NAD+ <=> UDP-glucuronate + 2 NADH + 2 H+ (R00286, EC 1.1.1.22). Catalysed by UDPglucose 6-dehydrogenase: XCR_1771.
(2) UDP-glucuronate <=> UDP-D-galacturonate (R01385, EC 5.1.3.6). Catalysed by UDP-glucuronate 4-epimerase: XCR_0436.

UDP-Galf biosynthesis, UDP-Glc => UDP-Galf (module M01004, complete in this genome):
(1) UDP-glucose <=> UDP-alpha-D-galactose (R00291, EC 5.1.3.2). Catalysed by UDP-glucose 4-epimerase: galE (XCR_0611).
(2) UDP-alpha-D-galactose <=> UDP-alpha-D-galactofuranose (R00505, EC 5.4.99.9). Catalysed by UDP-galactopyranose mutase: glf (XCR_0609).

UDP-GalNAcA biosynthesis, UDP-GlcNAc => UDP-GalNAcA (module M01036, partly present):
(1) UDP-N-acetyl-alpha-D-glucosamine => UDP-N-acetyl-2-amino-2-deoxy-D-glucuronate. UDP-N-acetyl-alpha-D-glucosamine + 2 NAD+ + H2O <=> UDP-N-acetyl-2-amino-2-deoxy-D-glucuronate + 2 NADH + 2 H+ (R00421, EC 1.1.1.136). Catalysed by UDP-N-acetyl-D-glucosamine/UDP-N-acetyl-D-galactosamine dehydrogenase: XCR_2370.
(2) UDP-N-acetyl-2-amino-2-deoxy-D-glucuronate <=> UDP-N-acetyl-D-galactosaminuronic acid. Reaction R08706. No gene is listed for this step.
(3) From the substrate of step 1: UDP-N-acetyl-alpha-D-glucosamine <=> UDP-N-acetyl-D-galactosamine. Reaction R00418. No gene is listed for this step.
(4) UDP-N-acetyl-D-galactosamine => UDP-N-acetyl-D-galactosaminuronic acid. UDP-N-acetyl-D-galactosamine + 2 NAD+ + H2O <=> UDP-N-acetyl-D-galactosaminuronic acid + 2 NADH + 2 H+ (R06894, EC 1.1.1.-). Catalysed by UDP-N-acetyl-D-glucosamine/UDP-N-acetyl-D-galactosamine dehydrogenase: XCR_2370.

Further reactions:
  D-Glucose 1-phosphate => CDP-glucose. CTP + D-Glucose 1-phosphate <=> Diphosphate + CDP-glucose (R00956, EC 2.7.7.33). Catalysed by glucose-1-phosphate cytidylyltransferase: rfbF (XCR_2296).
  alpha-D-Glucose 6-phosphate <=> D-Fructose 6-phosphate (R13199, EC 5.3.1.9). Catalysed by glucose-6-phosphate isomerase: pgi (XCR_2013).
  UDP-L-arabinose <=> UDP-L-arabinofuranose (R09009, EC 5.4.99.9). Catalysed by UDP-galactopyranose mutase: glf.
  N-Acetyl-D-glucosamine => N-Acetyl-alpha-D-glucosamine 1-phosphate. N-Acetyl-D-glucosamine + ATP <=> N-Acetyl-alpha-D-glucosamine 1-phosphate + ADP (R08968, EC 2.7.1.162, 2.7.1.-). Catalysed by N-acetylmuramate 1-kinase: XCR_3153.
  D-Fructose => D-Fructose 6-phosphate. ATP + D-Fructose <=> ADP + D-Fructose 6-phosphate (R00760, EC 2.7.1.4). Catalysed by fructokinase: XCR_1777.

Modules complete in this genome:
  CMP-KDO biosynthesis, ribulose-5P => CMP-KDO (M00063)
  UDP-Glc biosynthesis, Glc => UDP-Glc (M00549)
  dTDP-L-Rha biosynthesis, Glc-1P => dTDP-L-Rha (M00793)
  UDP-GlcNAc biosynthesis, prokaryotes, Fru-6P => UDP-GlcNAc (M00909)
  UDP-MurNAc biosynthesis, Fru-6P => UDP-MurNAc (M00995)
  UDP-GlcA/GalA biosynthesis, UDP-Glc => UDP-GlcA => UDP-GalA (M00999)
  UDP-MurNAc biosynthesis, anhMurNAc => UDP-MurNAc (M00996)
  UDP-Galf biosynthesis, UDP-Glc => UDP-Galf (M01004)
  GDP-Man biosynthesis, Fru-6P => GDP-Man (M01000)
  GDP-6-deoxy-Tal biosynthesis, GDP-Man => GDP-6-deoxy-Tal (M01019)
